AGORA2 Staphylococcus aureus M1198: Transport, extracellular (part 1 of 2)
Organism: Staphylococcus aureus M1198
184 reactions and 147 genes.

1. 2-Oxobutanoate transport via proton symport, reversible (2OBUTt2r)
   2-Oxobutanoate [extracellular space] + H+ [extracellular space] <-> 2-Oxobutanoate [cytosol] + H+ [cytosol]

2. Acetaldehyde Reversible Transport (ACALDt)
   Acetaldehyde [extracellular space] <-> Acetaldehyde [cytosol]
   MetaNetX MNXR95212

3. N-Acetyl-D-glucosamine transport via PEP:Pyr PTS (ACGApts), EC 2.7.1.69
   N-acetyl-D-glucosamine [extracellular space] + Phosphoenolpyruvate [cytosol] -> N-acetyl-D-glucosamine 6-phosphate(2-) [cytosol] + Pyruvate [cytosol]
   Genes: (U73_RS14535 or U73_RS08065) and (U73_RS14535 or U73_RS08065) and U73_RS04925 and unknown gene
   MetaNetX MNXR81468

4. N-acetylneuraminic acid uptake via ABC transporter (ACNAMabc)
   N-acetylneuraminate [extracellular space] + ATP [cytosol] + H2O [cytosol] -> N-acetylneuraminate [cytosol] + ADP [cytosol] + H+ [cytosol] + phosphate [cytosol]

5. R acetoin diffusion (ACTNdiff)
   (R)-Acetoin [extracellular space] <-> (R)-Acetoin [cytosol]

6. acetate transporter (ACtr)
   Acetate [extracellular space] <-> Acetate [cytosol]

7. Adenosine Transport Cnt3 (ADNCNT3tc)
   Adenosine [extracellular space] + H+ [extracellular space] <-> Adenosine [cytosol] + H+ [cytosol]
   Genes: U73_RS15735
   MetaNetX MNXR491

8. 2-oxoglutarate reversible transport via symport (AKGt2r)
   2-Oxoglutarate [extracellular space] + H+ [extracellular space] <-> 2-Oxoglutarate [cytosol] + H+ [cytosol]
   Genes: U73_RS13185
   MetaNetX MNXR599

9. L-alanyl-L-aspartate transport via ABC system (ALAASPabc)
   L-alanyl-L-aspartate [extracellular space] + ATP [cytosol] + H2O [cytosol] -> ADP [cytosol] + L-alanyl-L-aspartate [cytosol] + H+ [cytosol] + phosphate [cytosol]
   Genes: (U73_RS04480 or U73_RS04460) or (U73_RS04490 or U73_RS04450) or (U73_RS04475 or U73_RS04455) or U73_RS12055 or (U73_RS04470 or U73_RS04465 or U73_RS14395)
   MetaNetX MNXR66728

10. L-alanyl-L-glutamine transport via ABC system (ALAGLNabc)
   L-alanyl-L-glutamine [extracellular space] + ATP [cytosol] + H2O [cytosol] -> ADP [cytosol] + L-alanyl-L-glutamine [cytosol] + H+ [cytosol] + phosphate [cytosol]
   Genes: (U73_RS04480 or U73_RS04460) or (U73_RS04490 or U73_RS04450) or (U73_RS04475 or U73_RS04455) or U73_RS12055 or (U73_RS04470 or U73_RS14395 or U73_RS04465)
   MetaNetX MNXR66733

11. L-alanyl-L-glutamate transport via ABC system (ALAGLUabc)
   L-alanyl-L-glutamate [extracellular space] + ATP [cytosol] + H2O [cytosol] -> ADP [cytosol] + L-alanyl-L-glutamate [cytosol] + H+ [cytosol] + phosphate [cytosol]
   Genes: (U73_RS04480 or U73_RS04460) or (U73_RS04450 or U73_RS04490) or (U73_RS04475 or U73_RS04455) or U73_RS12055 or (U73_RS04465 or U73_RS14395 or U73_RS04470)
   MetaNetX MNXR27782

12. L-alanylglycine transport via ABC system (ALAGLYabc)
   L-alanylglycine [extracellular space] + ATP [cytosol] + H2O [cytosol] -> ADP [cytosol] + L-alanylglycine [cytosol] + H+ [cytosol] + phosphate [cytosol]
   Genes: (U73_RS04480 or U73_RS04460) or (U73_RS04450 or U73_RS04490) or (U73_RS04475 or U73_RS04455) or U73_RS12055 or (U73_RS04470 or U73_RS14395 or U73_RS04465)
   MetaNetX MNXR66734

13. L-alanyl-L-histidine transport via ABC system (ALAHISabc)
   L-alanyl-L-histidine [extracellular space] + ATP [cytosol] + H2O [cytosol] -> ADP [cytosol] + L-alanyl-L-histidine [cytosol] + H+ [cytosol] + phosphate [cytosol]
   Genes: (U73_RS04460 or U73_RS04480) or (U73_RS04490 or U73_RS04450) or (U73_RS04475 or U73_RS04455) or U73_RS12055 or (U73_RS14395 or U73_RS04465 or U73_RS04470)
   MetaNetX MNXR66735

14. L-alanyl-L-leucine transport via ABC system (ALALEUabc)
   L-alanyl-L-leucine [extracellular space] + ATP [cytosol] + H2O [cytosol] -> ADP [cytosol] + L-alanyl-L-leucine [cytosol] + H+ [cytosol] + phosphate [cytosol]
   Genes: (U73_RS04460 or U73_RS04480) or (U73_RS04490 or U73_RS04450) or (U73_RS04455 or U73_RS04475) or U73_RS12055 or (U73_RS14395 or U73_RS04465 or U73_RS04470)
   MetaNetX MNXR66736

15. Transport of Alanine via Pat4 (ALAPAT4te)
   L-alanine [extracellular space] <-> L-alanine [cytosol]
   Genes: 1158474.3.786.peg or 1158474.3.1558.peg

16. L-alanyl-L-threonine transport via ABC system (ALATHRabc)
   L-alanyl-L-threonine [extracellular space] + ATP [cytosol] + H2O [cytosol] -> ADP [cytosol] + L-alanyl-L-threonine [cytosol] + H+ [cytosol] + phosphate [cytosol]
   Genes: (U73_RS04460 or U73_RS04480) or (U73_RS04450 or U73_RS04490) or (U73_RS04455 or U73_RS04475) or U73_RS12055 or (U73_RS04470 or U73_RS14395 or U73_RS04465)
   MetaNetX MNXR79909

17. L-alanine transport in via proton symport (ALAt2)
   L-alanine [extracellular space] + H+ [extracellular space] -> L-alanine [cytosol] + H+ [cytosol]
   Genes: U73_RS06285

18. Alanine-Sodium Symporter (ALAt4)
   L-alanine [extracellular space] + Sodium [extracellular space] -> L-alanine [cytosol] + Sodium [cytosol]
   Genes: U73_RS04575
   MetaNetX MNXR95692

19. arbutin transport via PEP:Pyr PTS (ARBTpts)
   Arbutin [extracellular space] + Phosphoenolpyruvate [cytosol] -> Arbutin 6-phosphate [cytosol] + Pyruvate [cytosol]
   Genes: unknown genes and U73_RS04925
   MetaNetX MNXR27756

20. L-arabinose transport via ABC system (ARBabc), EC 3.6.3.17
   L-arabinose [extracellular space] + ATP [cytosol] + H2O [cytosol] -> ADP [cytosol] + L-arabinose [cytosol] + H+ [cytosol] + phosphate [cytosol]
   Genes: U73_RS14280
   MetaNetX MNXR774

21. L-arginine transport via ABC system (ARGabc), EC 3.6.3.21
   L-arginine [extracellular space] + ATP [cytosol] + H2O [cytosol] -> ADP [cytosol] + L-arginine [cytosol] + H+ [cytosol] + phosphate [cytosol]
   Genes: 1158474.3.944_30.peg
   MetaNetX MNXR785

22. Y+Lat2 Utilized Transport (r1667)
   L-arginine [extracellular space] + Ornithine [cytosol] <-> L-arginine [cytosol] + Ornithine [extracellular space]
   Genes: 1158474.3.1750.peg or 1158474.3.1895.peg or 1158474.3.257.peg
   MetaNetX MNXR30738

23. arsenobetaine transport in via ABC system (ARSENBabc)
   Arsenobetaine [extracellular space] + ATP [cytosol] + H2O [cytosol] -> ADP [cytosol] + Arsenobetaine [cytosol] + H+ [cytosol] + phosphate [cytosol]
   Genes: U73_RS16725 and unknown genes
   MetaNetX MNXR79898

24. arsenobetaine transport in via proton symport (ARSENBt2)
   Arsenobetaine [extracellular space] + H+ [extracellular space] <-> Arsenobetaine [cytosol] + H+ [cytosol]
   Genes: U73_RS10695 or U73_RS06250
   MetaNetX MNXR79899

25. arsenite transport via diffusion (ASO3t)
   arsenite [extracellular space] <-> arsenite [cytosol]
   Genes: U73_RS08290
   MetaNetX MNXR854

26. Arsenate transport via permease (ASO4t)
   arsenate [extracellular space] <-> arsenate [cytosol]
   Genes: U73_RS08290
   MetaNetX MNXR66725

27. L-aspartate reversible transport via proton symport (ASPt2r)
   L-aspartate [extracellular space] + H+ [extracellular space] <-> L-aspartate [cytosol] + H+ [cytosol]
   Genes: U73_RS11645
   MetaNetX MNXR873

28. Biotin transport via ABC system (BTNabc)
   ATP [cytosol] + Biotin [extracellular space] + H2O [cytosol] -> ADP [cytosol] + Biotin [cytosol] + H+ [cytosol] + phosphate [cytosol]
   MetaNetX MNXR27598

29. Benzamide transport via proton symport (BZAMt2r)
   Benzamide [extracellular space] + H+ [extracellular space] <-> Benzamide [cytosol] + H+ [cytosol]

30. beta-glucuronidase reaction product export Benzoate (BZte)
   benzoate [cytosol] -> benzoate [extracellular space]

31. Calcium transport via proton antiport, irreversible (CAt4i)
   calcium(2+) [extracellular space] + H+ [cytosol] -> calcium(2+) [cytosol] + H+ [extracellular space]
   MetaNetX MNXR1036

32. cadmium transport out via ABC system (CD2abc1), EC 3.6.3.3, 3.6.3.46
   ATP [cytosol] + Cadmium [cytosol] + H2O [cytosol] -> ADP [cytosol] + Cadmium [extracellular space] + H+ [cytosol] + phosphate [cytosol]
   Genes: U73_RS12505
   MetaNetX MNXR19981

33. L-cysteinylglycine transport via ABC system (CGLYabc)
   ATP [cytosol] + L-cysteinylglycine [extracellular space] + H2O [cytosol] -> ADP [cytosol] + L-cysteinylglycine [cytosol] + H+ [cytosol] + phosphate [cytosol]
   Genes: (U73_RS04480 or U73_RS04460) or (U73_RS04490 or U73_RS04450) or (U73_RS04455 or U73_RS04475) or U73_RS12055 or (U73_RS04470 or U73_RS04465 or U73_RS14395)
   MetaNetX MNXR1130

34. choline transport via ABC system (CHLabc)
   ATP [cytosol] + Choline [extracellular space] + H2O [cytosol] -> ADP [cytosol] + Choline [cytosol] + H+ [cytosol] + phosphate [cytosol]
   Genes: (U73_RS11960 and U73_RS11955 and U73_RS11965 and U73_RS11950) or U73_RS16730
   MetaNetX MNXR1145

35. choline transport via proton symport, reversible (CHLt2r)
   Choline [extracellular space] + H+ [extracellular space] <-> Choline [cytosol] + H+ [cytosol]
   Genes: U73_RS12790
   MetaNetX MNXR1146

36. Choline ABC transport (CHOLabc)
   ATP [cytosol] + Choline sulfate [extracellular space] + H2O [cytosol] -> ADP [cytosol] + Choline sulfate [cytosol] + H+ [cytosol] + phosphate [cytosol]
   Genes: U73_RS11965 and U73_RS11950 and U73_RS11960 and U73_RS11955
   MetaNetX MNXR1157

37. CO2 Transporter via Diffusion (CO2t)
   CO2 [extracellular space] <-> CO2 [cytosol]
   MetaNetX MNXR96810

38. cobalt transport in/out via permease (no H+) (COBALTt5)
   Co2+ [cytosol] <-> Co2+ [extracellular space]
   Genes: U73_RS11615 or U73_RS11465
   MetaNetX MNXR82021

39. L-carnitine transport via ABC system (CRNabc)
   ATP [cytosol] + L-Carnitine [extracellular space] + H2O [cytosol] -> ADP [cytosol] + L-Carnitine [cytosol] + H+ [cytosol] + phosphate [cytosol]
   Genes: U73_RS11950 and U73_RS11965 and U73_RS11960 and U73_RS11955
   MetaNetX MNXR93923

40. Crotono-betaine ABC transport (CTBTabc)
   ATP [cytosol] + crotonobetaine [extracellular space] + H2O [cytosol] -> ADP [cytosol] + crotonobetaine [cytosol] + H+ [cytosol] + phosphate [cytosol]
   Genes: unknown gene and U73_RS16725 and unknown gene
   MetaNetX MNXR1315

41. L-cysteine transport via ABC system (CYSabc), EC 3.6.3.21
   ATP [cytosol] + L-cysteine [extracellular space] + H2O [cytosol] -> ADP [cytosol] + L-cysteine [cytosol] + H+ [cytosol] + phosphate [cytosol]
   Genes: U73_RS11795
   MetaNetX MNXR1366

42. cytidine transport in via proton symport (CYTDt2)
   Cytidine [extracellular space] + H+ [extracellular space] -> Cytidine [cytosol] + H+ [cytosol]
   Genes: U73_RS15735
   MetaNetX MNXR97044

43. Cytidine Transport in via Sodium Symport (CYTDt4)
   Cytidine [extracellular space] + Sodium [extracellular space] -> Cytidine [cytosol] + Sodium [cytosol]
   Genes: U73_RS14765
   MetaNetX MNXR97045

44. diacetyl transport out via proton antiport (DACTt3)
   Diacetyl [cytosol] + H+ [extracellular space] -> Diacetyl [extracellular space] + H+ [cytosol]

45. deoxyadenosine transport in via proton symport reversible (DADNt2r)
   2-deoxyadenosine [extracellular space] + H+ [extracellular space] <-> 2-deoxyadenosine [cytosol] + H+ [cytosol]
   Genes: unknown gene and U73_RS15735
   MetaNetX MNXR1406

46. D-Alanine Transport via Proton Symport (DALAt2r)
   D-alanine [extracellular space] + H+ [extracellular space] <-> D-alanine [cytosol] + H+ [cytosol]
   Genes: (U73_RS11915 or U73_RS07920) or U73_RS06285 or (unknown gene and (U73_RS11915 or U73_RS07920))
   MetaNetX MNXR97135

47. deoxycytidine transport in via proton symport reversible (DCYTt2r)
   Deoxycytidine [extracellular space] + H+ [extracellular space] <-> Deoxycytidine [cytosol] + H+ [cytosol]
   Genes: U73_RS15735
   MetaNetX MNXR1480

48. Gemcitabine (2,2-difluorodeoxycytidine) Purine nucleoside ABC transporter (DFDCYTDabc)
   ATP [cytosol] + Gemcitabine [extracellular space] + H2O [cytosol] -> ADP [cytosol] + Gemcitabine [cytosol] + H+ [cytosol] + phosphate [cytosol]

49. 2,2-Difluorodeoxyuridine export (DFDURIte)
   2,2-Difluorodeoxyuridine [cytosol] -> 2,2-Difluorodeoxyuridine [extracellular space]

50. deoxyguanosine transport in via proton symport (DGSNt2)
   Deoxyguanosine [extracellular space] + H+ [extracellular space] -> Deoxyguanosine [cytosol] + H+ [cytosol]
   Genes: U73_RS15735
   MetaNetX MNXR1529

51. deoxyinosine transport in via proton symport (DINSt2)
   Deoxyinosine [extracellular space] + H+ [extracellular space] -> Deoxyinosine [cytosol] + H+ [cytosol]
   Genes: U73_RS15735
   MetaNetX MNXR1603

52. Deoxyribose transport via ABC system (DRIBabc)
   ATP [cytosol] + 2-deoxy-D-ribose [extracellular space] + H2O [cytosol] -> ADP [cytosol] + 2-deoxy-D-ribose [cytosol] + H+ [cytosol] + phosphate [cytosol]
   Genes: unknown genes and U73_RS14555 and unknown gene
   MetaNetX MNXR53371

53. d_Serine transport via proton symport (DSERt2r)
   H+ [extracellular space] + D-serine [extracellular space] <-> H+ [cytosol] + D-serine [cytosol]
   Genes: U73_RS07920 or U73_RS11915
   MetaNetX MNXR1803

54. deoxyuridine transport in via proton symport (DURIt2)
   Deoxyuridine [extracellular space] + H+ [extracellular space] -> Deoxyuridine [cytosol] + H+ [cytosol]
   Genes: U73_RS15735
   MetaNetX MNXR1815

55. D-Lactate Transport via Proton Symport (D_LACt2)
   H+ [extracellular space] + D-lactate [extracellular space] <-> H+ [cytosol] + D-lactate [cytosol]
   MetaNetX MNXR97838

56. ethanol reversible transport via proton symport (ETOHt2r)
   Ethanol [extracellular space] + H+ [extracellular space] <-> Ethanol [cytosol] + H+ [cytosol]

57. Fucose 1-phosphate transport via phosphate antiport (F1PPt)
   L-Fucose 1-phosphate [extracellular space] + 2 phosphate [cytosol] <-> L-Fucose 1-phosphate [cytosol] + 2 phosphate [extracellular space]
   Genes: U73_RS14320
   MetaNetX MNXR2335

58. iron (II) transport via ABC system (FE2abc)
   ATP [cytosol] + Fe2+ [extracellular space] + H2O [cytosol] -> ADP [cytosol] + Fe2+ [cytosol] + H+ [cytosol] + phosphate [cytosol]
   Genes: U73_RS12635 or U73_RS12470
   MetaNetX MNXR2211

59. iron (III) transport via ABC system (FE3abc), EC 3.6.3.30
   ATP [cytosol] + Fe3+ [extracellular space] + H2O [cytosol] -> ADP [cytosol] + Fe3+ [cytosol] + H+ [cytosol] + phosphate [cytosol]
   MetaNetX MNXR2227

60. iron III transport (FE3t4)
   Fe3+ [extracellular space] -> Fe3+ [cytosol]
   Genes: U73_RS14910 and U73_RS14915
   MetaNetX MNXR2228

61. Ferrichrome transport via ABC module (FECRMabc)
   ATP [cytosol] + Ferrichrome [extracellular space] + H2O [cytosol] -> ADP [cytosol] + Ferrichrome [cytosol] + H+ [cytosol] + phosphate [cytosol]
   Genes: (U73_RS16795 and (U73_RS16785 or U73_RS16780) and U73_RS16790) or (unknown gene and U73_RS16360 and unknown genes or (U73_RS10650 and U73_RS10645) or (U73_RS13795 or U73_RS10655 or U73_RS04695)
   MetaNetX MNXR2233

62. iron (III) dicitrate transport via ABC system (FEDCabc)
   ATP [cytosol] + 2 Citrate [extracellular space] + Fe3+ [extracellular space] + H2O [cytosol] -> ADP [cytosol] + 2 Citrate [cytosol] + Fe3+ [cytosol] + H+ [cytosol] + phosphate [cytosol]
   Genes: U73_RS16175
   MetaNetX MNXR2236

63. Folate Transport by ABCa11 (FOLABCCte)
   ATP [cytosol] + Folate [cytosol] + H2O [cytosol] -> ADP [cytosol] + Folate [extracellular space] + H+ [cytosol] + phosphate [cytosol]
   Genes: 1158474.3.1343_27.peg

64. formate transport in via proton symport (FORt2r)
   Formate [extracellular space] + H+ [extracellular space] <-> Formate [cytosol] + H+ [cytosol]
   Genes: U73_RS14725 or U73_RS11740
   MetaNetX MNXR2278

65. D-fructose transport via PEP:Pyr PTS (FRUpts)
   D-Fructose [extracellular space] + Phosphoenolpyruvate [cytosol] -> D-Fructose 1-phosphate [cytosol] + Pyruvate [cytosol]
   Genes: unknown gene and U73_RS16620 and U73_RS16620 and U73_RS04925 and U73_RS16620
   MetaNetX MNXR82881

66. Glucose-6-phosphate transport via phosphate antiport (G6Pt6_2)
   D-Glucose 6-phosphate [extracellular space] + 2 phosphate [cytosol] -> D-Glucose 6-phosphate [cytosol] + 2 phosphate [extracellular space]
   Genes: U73_RS14320
   MetaNetX MNXR69086

67. Galactitol transport via PEP:Pyr PTS (GALTpts)
   galactitol [extracellular space] + Phosphoenolpyruvate [cytosol] -> Galactitol 1-phosphate [cytosol] + Pyruvate [cytosol]
   Genes: U73_RS04925 and U73_RS14445 and U73_RS14435 and unknown gene and U73_RS14440
   MetaNetX MNXR2532

68. D-galactose transport via ABC system (GALabc), EC 3.6.3.17
   ATP [cytosol] + D-Galactose [extracellular space] + H2O [cytosol] -> ADP [cytosol] + D-Galactose [cytosol] + H+ [cytosol] + phosphate [cytosol]
   MetaNetX MNXR50923

69. D-glucosamine transport via PEP:Pyr PTS (GAMpts)
   D-Glucosamine [extracellular space] + Phosphoenolpyruvate [cytosol] -> D-Glucosamine 6-phosphate [cytosol] + Pyruvate [cytosol]
   Genes: unknown gene and U73_RS04925
   MetaNetX MNXR2545

70. gbbtn[c] ABC transport (GBBTNabc)
   ATP [cytosol] + gamma-butyrobetaine [extracellular space] + H2O [cytosol] -> ADP [cytosol] + gamma-butyrobetaine [cytosol] + H+ [cytosol] + phosphate [cytosol]
   Genes: unknown gene and U73_RS16725 and unknown gene
   MetaNetX MNXR93926

71. D-gluconate transport via proton symport, reversible (GLCNt2r)
   D-gluconate [extracellular space] + H+ [extracellular space] <-> D-gluconate [cytosol] + H+ [cytosol]
   Genes: U73_RS12240
   MetaNetX MNXR2667

72. D-glucose transport via ABC system (GLCabc), EC 3.6.3.17
   ATP [cytosol] + D-glucose [extracellular space] + H2O [cytosol] -> ADP [cytosol] + D-glucose [cytosol] + H+ [cytosol] + phosphate [cytosol]
   Genes: U73_RS14280
   MetaNetX MNXR93922

73. D-glucose transport via PEP:Pyr PTS (GLCpts)
   D-glucose [extracellular space] + Phosphoenolpyruvate [cytosol] -> D-Glucose 6-phosphate [cytosol] + Pyruvate [cytosol]
   Genes: ((U73_RS14160 or U73_RS12410) and (U73_RS14160 or U73_RS06605 or U73_RS12410) and (U73_RS14160 or U73_RS12410)) or ((U73_RS14160 or U73_RS12410) and unknown gene and (U73_RS14160 or U73_RS12410) and (U73_RS06605 or U73_RS12410 or U73_RS14160) and U73_RS04925) or (U73_RS14420 and U73_RS14420)
   MetaNetX MNXR93928

74. L-glutamine transport via ABC system (GLNabc), EC 3.6.3.21
   ATP [cytosol] + L-glutamine [extracellular space] + H2O [cytosol] -> ADP [cytosol] + L-glutamine [cytosol] + H+ [cytosol] + phosphate [cytosol]
   Genes: 1158474.3.943_24.peg
   MetaNetX MNXR2704

75. L-glutamate transport via ABC system (GLUabc), EC 3.6.3.21
   ATP [cytosol] + L-glutamate [extracellular space] + H2O [cytosol] -> ADP [cytosol] + L-glutamate [cytosol] + H+ [cytosol] + phosphate [cytosol]
   Genes: U73_RS08740
   MetaNetX MNXR39726

76. L-glutamate transport via proton symport, reversible (GLUt2r)
   L-glutamate [extracellular space] + H+ [extracellular space] <-> L-glutamate [cytosol] + H+ [cytosol]
   Genes: U73_RS11645
   MetaNetX MNXR31615

77. Glycyl-L-asparagine transport via ABC system (GLYASNabc)
   ATP [cytosol] + Glycyl-L-asparagine [extracellular space] + H2O [cytosol] -> ADP [cytosol] + Glycyl-L-asparagine [cytosol] + H+ [cytosol] + phosphate [cytosol]
   Genes: (U73_RS04460 or U73_RS04480) or (U73_RS04490 or U73_RS04450) or (U73_RS04455 or U73_RS04475) or U73_RS12055 or (U73_RS04470 or U73_RS14395 or U73_RS04465)
   MetaNetX MNXR66738

78. Glycyl-L-aspartate transport via ABC system (GLYASPabc)
   ATP [cytosol] + Glycyl-L-aspartate [extracellular space] + H2O [cytosol] -> ADP [cytosol] + Glycyl-L-aspartate [cytosol] + H+ [cytosol] + phosphate [cytosol]
   Genes: (U73_RS04460 or U73_RS04480) or (U73_RS04490 or U73_RS04450) or (U73_RS04455 or U73_RS04475) or U73_RS12055 or (U73_RS04465 or U73_RS14395 or U73_RS04470)
   MetaNetX MNXR66732

79. Glycine betaine transport via ABC system (GLYBabc)
   ATP [cytosol] + glycine betaine [extracellular space] + H2O [cytosol] -> ADP [cytosol] + glycine betaine [cytosol] + H+ [cytosol] + phosphate [cytosol]
   Genes: (unknown gene and U73_RS16725 and unknown gene) or U73_RS16725
   MetaNetX MNXR2744

80. Glycine betaine transport via proton symport, reversible (GLYBt2r)
   glycine betaine [extracellular space] + H+ [extracellular space] <-> glycine betaine [cytosol] + H+ [cytosol]
   Genes: U73_RS10695 or U73_RS06250
   MetaNetX MNXR2745

81. glycerol-3-phosphate transport in via proton symport irreversible (GLYC3Pti)
   Glycerol 3-phosphate [extracellular space] + H+ [extracellular space] -> Glycerol 3-phosphate [cytosol] + H+ [cytosol]
   Genes: U73_RS14880

82. Gly-Cys ABC transporter (GLYCYSabc)
   ATP [cytosol] + Gly-Cys [extracellular space] + H2O [cytosol] -> ADP [cytosol] + Gly-Cys [cytosol] + H+ [cytosol] + phosphate [cytosol]
   Genes: (U73_RS04460 or U73_RS04480) or (U73_RS04450 or U73_RS04490) or (U73_RS04455 or U73_RS04475) or U73_RS12055 or (U73_RS04465 or U73_RS14395 or U73_RS04470)
   MetaNetX MNXR29608

83. Glycerol Transport via Channel (GLYCt)
   Glycerol [cytosol] <-> Glycerol [extracellular space]
   Genes: U73_RS05995
   MetaNetX MNXR100343

84. Glycyl-L-glutamine transport via ABC system (GLYGLNabc)
   ATP [cytosol] + Glycyl-L-glutamine [extracellular space] + H2O [cytosol] -> ADP [cytosol] + Glycyl-L-glutamine [cytosol] + H+ [cytosol] + phosphate [cytosol]
   Genes: (U73_RS04480 or U73_RS04460) or (U73_RS04450 or U73_RS04490) or (U73_RS04455 or U73_RS04475) or U73_RS12055 or (U73_RS04465 or U73_RS14395 or U73_RS04470)
   MetaNetX MNXR66739

85. Glycyl-L-glutamate transport via ABC system (GLYGLUabc)
   ATP [cytosol] + Glycyl-L-glutamate [extracellular space] + H2O [cytosol] -> ADP [cytosol] + Glycyl-L-glutamate [cytosol] + H+ [cytosol] + phosphate [cytosol]
   Genes: (U73_RS04460 or U73_RS04480) or (U73_RS04450 or U73_RS04490) or (U73_RS04455 or U73_RS04475) or U73_RS12055 or (U73_RS04470 or U73_RS04465 or U73_RS14395)
   MetaNetX MNXR66729

86. Transport of Glycylleucine by the Apical Pept1 Amino Acid Transporters (GLYLEUPEPT1tc)
   Glycylleucine [extracellular space] + H+ [extracellular space] -> Glycylleucine [cytosol] + H+ [cytosol]
   Genes: (U73_RS04480 or U73_RS04460) or (U73_RS04490 or U73_RS04450) or (U73_RS04455 or U73_RS04475) or U73_RS12055 or (U73_RS04465 or U73_RS14395 or U73_RS04470)
   MetaNetX MNXR100350

87. Glycyl-L-methionine transport via ABC system (GLYMETabc)
   ATP [cytosol] + Glycyl-L-methionine [extracellular space] + H2O [cytosol] -> ADP [cytosol] + Glycyl-L-methionine [cytosol] + H+ [cytosol] + phosphate [cytosol]
   Genes: (U73_RS04460 or U73_RS04480) or (U73_RS04490 or U73_RS04450) or (U73_RS04475 or U73_RS04455) or U73_RS12055 or (U73_RS04470 or U73_RS04465 or U73_RS14395)
   MetaNetX MNXR66730